Pathway: Pinene, camphor and geraniol degradation - Escherichia coli O157:H7 EC4115 (EHEC)
KEGG pathway ecf00907
Organism: Escherichia coli O157:H7 EC4115 (EHEC) (Prokaryotes > Bacteria > Enterobacteria > Escherichia)
Derived from the reference map by orthology, which does not show that the pathway is active here.
Class: Metabolism > Metabolism of terpenoids and polyketides

Reactions:
Geraniol => Geranial. Geraniol + NADP+ <=> Geranial + NADPH + H+ (R03581, EC 1.1.1.183). Catalysed by alcohol/geraniol dehydrogenase (NADP+): ECH74115_5786.
7-Methyl-3-oxo-6-octenoyl-CoA => 5-Methylhex-4-enoyl-CoA. 7-Methyl-3-oxo-6-octenoyl-CoA + CoA <=> 5-Methylhex-4-enoyl-CoA + Acetyl-CoA (R08091, EC 2.3.1.16). Catalysed by acetyl-CoA acyltransferase: fadI (ECH74115_3485), fadA (ECH74115_5284).
(2E)-5-Methylhexa-2,4-dienoyl-CoA => 3-Hydroxy-5-methylhex-4-enoyl-CoA. (2E)-5-Methylhexa-2,4-dienoyl-CoA + H2O <=> 3-Hydroxy-5-methylhex-4-enoyl-CoA (R08093, EC 4.2.1.17). Catalysed by 3-hydroxyacyl-CoA dehydrogenase / enoyl-CoA hydratase / 3-hydroxybutyryl-CoA epimerase: fadJ (ECH74115_3484); 3-hydroxyacyl-CoA dehydrogenase / enoyl-CoA hydratase / 3-hydroxybutyryl-CoA epimerase / enoyl-CoA isomerase: fadB (ECH74115_5285).
3-Hydroxy-5-methylhex-4-enoyl-CoA => 5-Methyl-3-oxo-4-hexenoyl-CoA. 3-Hydroxy-5-methylhex-4-enoyl-CoA + NAD+ <=> 5-Methyl-3-oxo-4-hexenoyl-CoA + NADH + H+ (R08094, EC 1.1.1.35). Catalysed by 3-hydroxyacyl-CoA dehydrogenase / enoyl-CoA hydratase / 3-hydroxybutyryl-CoA epimerase: fadJ; 3-hydroxyacyl-CoA dehydrogenase / enoyl-CoA hydratase / 3-hydroxybutyryl-CoA epimerase / enoyl-CoA isomerase: fadB.
5-Methyl-3-oxo-4-hexenoyl-CoA => 3-Methylcrotonyl-CoA. 5-Methyl-3-oxo-4-hexenoyl-CoA + CoA <=> 3-Methylcrotonyl-CoA + Acetyl-CoA (R08095, EC 2.3.1.16). Catalysed by acetyl-CoA acyltransferase: fadI, fadA.
cis-2-Methyl-5-isopropylhexa-2,5-dienoyl-CoA => 3-Hydroxy-2,6-dimethyl-5-methylene-heptanoyl-CoA. cis-2-Methyl-5-isopropylhexa-2,5-dienoyl-CoA + H2O <=> 3-Hydroxy-2,6-dimethyl-5-methylene-heptanoyl-CoA (R06411, EC 4.2.1.17). Catalysed by 3-hydroxyacyl-CoA dehydrogenase / enoyl-CoA hydratase / 3-hydroxybutyryl-CoA epimerase: fadJ; 3-hydroxyacyl-CoA dehydrogenase / enoyl-CoA hydratase / 3-hydroxybutyryl-CoA epimerase / enoyl-CoA isomerase: fadB.
trans-2-Methyl-5-isopropylhexa-2,5-dienoyl-CoA => 3-Hydroxy-2,6-dimethyl-5-methylene-heptanoyl-CoA. trans-2-Methyl-5-isopropylhexa-2,5-dienoyl-CoA + H2O <=> 3-Hydroxy-2,6-dimethyl-5-methylene-heptanoyl-CoA (R06412, EC 4.2.1.17). Catalysed by 3-hydroxyacyl-CoA dehydrogenase / enoyl-CoA hydratase / 3-hydroxybutyryl-CoA epimerase: fadJ; 3-hydroxyacyl-CoA dehydrogenase / enoyl-CoA hydratase / 3-hydroxybutyryl-CoA epimerase / enoyl-CoA isomerase: fadB.
Nerol => cis-Citral. Nerol + NADP+ <=> cis-Citral + NADPH + H+ (R08083, EC 1.1.1.183). Catalysed by alcohol/geraniol dehydrogenase (NADP+): ECH74115_5786.
